Peptide metabolism in Bifidobacterium animalis lactis CNCM I-2494
Subsystem of AGORA 1.03 Bifidobacterium animalis lactis CNCM I-2494, a genome-scale metabolic model of Bifidobacterium animalis lactis CNCM I-2494. It holds 18 reactions and 2 genes.

reaction | equation | compartment | EC | gene rule | PMID
ALAASP1c: Hydrolysis of L-alanyl-L-aspartate | L-alanyl-L-aspartate + H2O <-> L-alanine + L-aspartate(1-) | cytosol | - | 1042403.6.peg.1339 or 1042403.6.peg.548 | -
ALAGLN1c: Hydrolysis of L-alanyl-L-glutamine | L-alanyl-L-glutamine + H2O <-> L-alanine + L-glutamine | cytosol | - | 1042403.6.peg.1339 or 1042403.6.peg.548 | -
ALAGLU1c: Hydrolysis of L-alanyl-L-glutamate | L-alanyl-L-glutamate + H2O <-> L-alanine + L-glutamate(1-) | cytosol | - | 1042403.6.peg.1339 or 1042403.6.peg.548 | -
ALAGLY1c: Hydrolysis of L-alanylglycine | L-alanylglycine + H2O <-> L-alanine + Glycine | cytosol | - | 1042403.6.peg.1339 or 1042403.6.peg.548 | -
ALAHIS1c: Hydrolysis of L-alanyl-L-histidine | L-alanyl-L-histidine + H2O <-> L-alanine + L-histidine | cytosol | - | 1042403.6.peg.1339 or 1042403.6.peg.548 | -
ALALEU1c: Hydrolysis of L-alanyl-L-leucine | L-alanyl-L-leucine + H2O <-> L-alanine + L-leucine | cytosol | - | 1042403.6.peg.1339 or 1042403.6.peg.548 | -
ALATHR1c: Hydrolysis of L-alanyl-L-threonine | L-alanyl-L-threonine + H2O <-> L-alanine + L-threonine | cytosol | - | 1042403.6.peg.1339 or 1042403.6.peg.548 | -
METALA1c: Hydrolysis of L-methionyl-L-alanine | H2O + L-methionyl-L-alanine <-> L-alanine + L-methionine | cytosol | - | 1042403.6.peg.548 or 1042403.6.peg.1339 | -
GLYMET1c: Hydrolysis of Glycyl-L-methionine | Glycyl-L-methionine + H2O <-> Glycine + L-methionine | cytosol | - | 1042403.6.peg.1339 or 1042403.6.peg.548 | -
GLYASN1c: Hydrolysis of Glycyl-L-asparagine | Glycyl-L-asparagine + H2O <-> L-asparagine + Glycine | cytosol | - | 1042403.6.peg.1339 or 1042403.6.peg.548 | -
GLYASP1c: Hydrolysis of Glycyl-L-aspartate | Glycyl-L-aspartate + H2O <-> L-aspartate(1-) + Glycine | cytosol | - | 1042403.6.peg.1339 or 1042403.6.peg.548 | -
GLYGLN1c: Hydrolysis of Glycyl-L-glutamine | Glycyl-L-glutamine + H2O <-> L-glutamine + Glycine | cytosol | - | 1042403.6.peg.1339 or 1042403.6.peg.548 | -
GLYGLU1c: Hydrolysis of Glycyl-L-glutamate | Glycyl-L-glutamate + H2O <-> L-glutamate(1-) + Glycine | cytosol | - | 1042403.6.peg.1339 or 1042403.6.peg.548 | -
GLYLEUHYDROc: Hydrolysis of Glycylleucine | Glycylleucine + H2O <-> Glycine + L-leucine | cytosol | 3.4.11.2 | 1042403.6.peg.1339 or 1042403.6.peg.548 | -
GLYPHEHYc: Hydrolysis of Glycylphenylalanine | Glycylphenylalanine + H2O <-> Glycine + L-phenylalanine | cytosol | 3.4.11.2, 3.4.13 | 1042403.6.peg.1339 or 1042403.6.peg.548 | -
GLYPROPRO1c: Hydrolysis of Prolylglycine | Glycylproline + H2O <-> Glycine + L-proline | cytosol | 3.4.13.18 | 1042403.6.peg.1339 or 1042403.6.peg.548 | -
GLYTYR1c: Hydrolysis of Glycyl-L-tyrosine | Glycyl-L-tyrosine + H2O <-> Glycine + L-tyrosine | cytosol | - | 1042403.6.peg.1339 or 1042403.6.peg.548 | -
AMPTASEGC: Gly-Cys aminopeptidase | Gly-Cys + H2O -> L-cysteine + Glycine | cytosol | - | 1042403.6.peg.1339 or 1042403.6.peg.548 | -

Genes: 1042403.6.peg.1339, 1042403.6.peg.548